Glycerophospholipid metabolism in Escherichia coli O150:H6 (genome 2763104.3)
Subsystem of BiGGr 2763104_3, a genome-scale metabolic model of Escherichia coli O150:H6 (genome 2763104.3). It holds 39 reactions and 11 genes.
The model file names no subsystems; reactions are grouped by the subsystem or pathway that their identifiers have in BiGG, VMH, KEGG or MetaCyc, so a group may be only a fragment of its pathway.

1. Glycerophosphodiester phosphodiesterase (Glycerophosphocholine) (GPDDA1), EC 3.1.4.2, 3.1.4.46
   choline alfoscerate + H2O → choline + sn-glycerol 3-phosphate(2-) + hydron  (cytosol)
   Genes: EIHJDBNP_01004
   Rhea 16061

2. CDP-diacylglycerol synthetase (n-C16:0) (DASYN160), EC 2.7.7.41
   CTP(4-) + hydron + 1,2-dihexadecanoyl-sn-glycerol-3-phosphate(2-) → CDP-dipalmitoyl-sn-glycerol(2-) + diphosphate(3-)  (cytosol)
   Genes: EIHJDBNP_02287

3. CDP-Diacylglycerol pyrophostatase (n-C16:0) (CDAPPA160), EC 3.6.1.26
   CDP-dipalmitoyl-sn-glycerol(2-) + H2O → cytidine 5'-monophosphate(2-) + 2 hydron + 1,2-dihexadecanoyl-sn-glycerol-3-phosphate(2-)  (cytosol)
   Genes: EIHJDBNP_01524

4. aldose reductase (acetol) (ALR4x)
   hydroxyacetone + hydron + NADH(2-) → (R)-propane-1,2-diol + NAD(1-)  (cytosol)
   Genes: EIHJDBNP_01556

5. Phosphatidate phosphatase (n-C16:0) (PAPA160), EC 3.1.3.4
   H2O + 1,2-dihexadecanoyl-sn-glycerol-3-phosphate(2-) → 1,2-dipalmitoyl-sn-glycerol + phosphate  (cytosol)
   Genes: EIHJDBNP_03429
   Rhea 43236

6. diacylglycerol kinase (n-C16:0) (DAGK160), EC 2.7.1.107
   1,2-dipalmitoyl-sn-glycerol + ATP(4-) → ADP(3-) + hydron + 1,2-dihexadecanoyl-sn-glycerol-3-phosphate(2-)  (cytosol)
   Genes: EIHJDBNP_01663
   Rhea 63324

7. Glycerophosphodiester phosphodiesterase (Glycerophosphoinositol) (GPDDA5), EC 3.1.4.44
   1-(sn-glycero-3-O-phosphonato)-1D-myo-inositol + H2O → sn-glycerol 3-phosphate(2-) + hydron + myo-inositol  (cytosol)
   Genes: EIHJDBNP_01004
   Rhea 16501

8. Glycerophosphodiester phosphodiesterase (Glycerophosphocholine) (GPDDA1pp), EC 3.1.4.2, 3.1.4.46
   choline alfoscerate + H2O → choline + sn-glycerol 3-phosphate(2-) + hydron  (periplasm)
   Genes: EIHJDBNP_04372
   Rhea 16061

9. Glycerophosphodiester phosphodiesterase (Glycerophosphoinositol) (GPDDA5pp), EC 3.1.4.44
   1-(sn-glycero-3-O-phosphonato)-1D-myo-inositol + H2O → sn-glycerol 3-phosphate(2-) + hydron + myo-inositol  (periplasm)
   Genes: EIHJDBNP_04372
   Rhea 16501

10. Glycerophosphodiester phosphodiesterase (Glycerophosphoserine) (GPDDA3pp), EC 3.1.4.46
   sn-glycero-3-phosphoserine(1-) + H2O → sn-glycerol 3-phosphate(2-) + hydron + L-serine  (periplasm)
   Genes: EIHJDBNP_04372
   Rhea 29875

11. Glycerophosphodiester phosphodiesterase (Glycerophosphoglycerol) (GPDDA4), EC 3.1.4.46
   sn-glycero-3-phosphoglycerol(1-) + H2O → sn-glycerol 3-phosphate(2-) + glycerol + hydron  (cytosol)
   Genes: EIHJDBNP_01004
   Rhea 29907

12. Lysophospholipase L2 (2-acylglycerophosphoethanolamine, n-C14:0) (LPLIPAL2E140)
   PE(0:0/14:0) + H2O → glycerophosphatidylethanolamine + hydron + tetradecanoate  (cytosol)
   Genes: EIHJDBNP_01417

13. Glycerophosphodiester phosphodiesterase (Glycerophosphoethanolamine) (GPDDA2), EC 3.1.4.2, 3.1.4.46
   glycerophosphatidylethanolamine + H2O → ethanolaminium(1+) + sn-glycerol 3-phosphate(2-) + hydron  (cytosol)
   Genes: EIHJDBNP_01004

14. Phospholipase A1 (phosphatidylethanolamine, n-C16:0) (periplasm) (PLIPA1E160pp), EC 3.1.1.32
   H2O + 1,2-dihexadecanoyl-sn-glycero-3-phosphoethanolamine zwitterion → 2-hexadecanoyl-sn-glycero-3-phosphoethanolamine zwitterion + hydron + hexadecanoate  (periplasm)
   Genes: EIHJDBNP_01413

15. Lysophospholipase L2 (2-acylglycerophosphoethanolamine, n-C18:0) (LPLIPAL2E180), EC 3.1.1.5
   2-octadecanoyl-sn-glycero-3-phosphoethanolamine + H2O → glycerophosphatidylethanolamine + hydron + octadecanoate  (cytosol)
   Genes: EIHJDBNP_01417

16. 2-acyl-glycerophospho-ethanolamine acyltransferase (n-C18:0) (2AGPEAT180), EC 2.3.1.40
   2-octadecanoyl-sn-glycero-3-phosphoethanolamine + ATP(4-) + octadecanoate → adenosine 5'-monophosphate(2-) + 1,2-distearoylphosphatidylethanolamine zwitterion + diphosphate(3-)  (cytosol)
   Genes: EIHJDBNP_00299

17. Phospholipase A1 (phosphatidylethanolamine, n-C18:0) (periplasm) (PLIPA1E180pp), EC 3.1.1.32
   H2O + 1,2-distearoylphosphatidylethanolamine zwitterion → 2-octadecanoyl-sn-glycero-3-phosphoethanolamine + hydron + octadecanoate  (periplasm)
   Genes: EIHJDBNP_01413

18. Phosphatidate phosphatase (periplasmic, n-C14:0) (PAPA140pp)
   H2O + 1,2-dimyrsitoylphosphatidate(2-) → 1,2 ditetradecanoylglycerol + phosphate  (periplasm)
   Genes: EIHJDBNP_03429

19. Phosphatidate phosphatase (periplasmic, n-C16:0) (PAPA160pp), EC 3.1.3.4
   H2O + 1,2-dihexadecanoyl-sn-glycerol-3-phosphate(2-) → 1,2-dipalmitoyl-sn-glycerol + phosphate  (periplasm)
   Genes: EIHJDBNP_03429
   Rhea 43236

20. Glycerophosphodiester phosphodiesterase (Glycerophosphoserine) (GPDDA3), EC 3.1.4.46
   sn-glycero-3-phosphoserine(1-) + H2O → sn-glycerol 3-phosphate(2-) + hydron + L-serine  (cytosol)
   Genes: EIHJDBNP_01004
   Rhea 29875

21. Lysophospholipase L1 (2-acylglycerophosphoglycerol, n-C18:0) (periplasm) (LPLIPAL1G180pp)
   1-octadecanoyl-sn-glycero-3-phospho-(1'-sn-glycerol)(1-) + H2O → sn-glycero-3-phosphoglycerol(1-) + hydron + octadecanoate  (periplasm)
   Genes: EIHJDBNP_02587

22. Glycerophosphodiester phosphodiesterase (Glycerophosphoglycerol) (GPDDA4pp), EC 3.1.4.46
   sn-glycero-3-phosphoglycerol(1-) + H2O → sn-glycerol 3-phosphate(2-) + glycerol + hydron  (periplasm)
   Genes: EIHJDBNP_04372
   Rhea 29907

23. Lysophospholipase L1 (2-acylglycerophosphoglycerol, n-C16:0) (periplasm) (LPLIPAL1G160pp)
   1-hexadecanoyl-sn-glycero-3-phospho-(1'-sn-glycerol)(1-) + H2O → sn-glycero-3-phosphoglycerol(1-) + hydron + hexadecanoate  (periplasm)
   Genes: EIHJDBNP_02587

24. Phospholipase A2 (phosphatidylethanolamine, n-C16:0) (periplasm) (PLIPA2E160pp)
   H2O + 1,2-dihexadecanoyl-sn-glycero-3-phosphoethanolamine zwitterion → 1-hexadecanoyl-sn-glycero-3-phosphoethanolamine zwitterion + hydron + hexadecanoate  (periplasm)
   Genes: EIHJDBNP_01413
   Rhea 62100

25. Lysophospholipase L1 (2-acylglycerophosphoethanolamine, n-C16:0) (periplasm) (LPLIPAL1E160pp)
   1-hexadecanoyl-sn-glycero-3-phosphoethanolamine zwitterion + H2O → glycerophosphatidylethanolamine + hydron + hexadecanoate  (periplasm)
   Genes: EIHJDBNP_02587

26. Glycerophosphodiester phosphodiesterase (Glycerophosphoethanolamine) (GPDDA2pp), EC 3.1.4.2, 3.1.4.46
   glycerophosphatidylethanolamine + H2O → ethanolaminium(1+) + sn-glycerol 3-phosphate(2-) + hydron  (periplasm)
   Genes: EIHJDBNP_04372

27. Lysophospholipase L1 (2-acylglycerophosphotidate, n-C18:0) (periplasm) (LPLIPAL1A180pp), EC 3.1.1.5
   1-stearoyl-sn-glycero-3-phosphate(2-) + H2O → sn-glycerol 3-phosphate(2-) + hydron + octadecanoate  (periplasm)
   Genes: EIHJDBNP_02587

28. Lysophospholipase L1 (2-acylglycerophosphoethanolamine, n-C14:0) (periplasm) (LPLIPAL1E140pp)
   1-myristoyl-sn-glycero-3-phosphoethanolamine zwitterion + H2O → glycerophosphatidylethanolamine + hydron + tetradecanoate  (periplasm)
   Genes: EIHJDBNP_02587

29. Lysophospholipase L1 (2-acylglycerophosphoglycerol, n-C14:0) (periplasm) (LPLIPAL1G140pp)
   1-tetradecanoyl-sn-glycero-3-phospho-(1'-sn-glycerol)(1-) + H2O → sn-glycero-3-phosphoglycerol(1-) + hydron + tetradecanoate  (periplasm)
   Genes: EIHJDBNP_02587

30. Lysophospholipase L2 (2-acylglycerophosphoethanolamine, n-C16:0) (LPLIPAL2E160), EC 3.1.1.5
   2-hexadecanoyl-sn-glycero-3-phosphoethanolamine zwitterion + H2O → glycerophosphatidylethanolamine + hydron + hexadecanoate  (cytosol)
   Genes: EIHJDBNP_01417

31. 2-acyl-glycerophospho-ethanolamine acyltransferase (n-C16:0) (2AGPEAT160), EC 2.3.1.40
   2-hexadecanoyl-sn-glycero-3-phosphoethanolamine zwitterion + ATP(4-) + hexadecanoate → adenosine 5'-monophosphate(2-) + 1,2-dihexadecanoyl-sn-glycero-3-phosphoethanolamine zwitterion + diphosphate(3-)  (cytosol)
   Genes: EIHJDBNP_00299

32. Phospholipase A2 (phosphatidate, n-C16:0) (periplasm) (PLIPA2A160pp), EC 3.1.1.4
   H2O + 1,2-dihexadecanoyl-sn-glycerol-3-phosphate(2-) → 1-palmitoyl-sn-glycerol 3-phosphate(2-) + hydron + hexadecanoate  (periplasm)
   Genes: EIHJDBNP_01413
   Rhea 63304

33. Lysophospholipase L1 (2-acylglycerophosphotidate, n-C16:0) (periplasm) (LPLIPAL1A160pp), EC 3.1.1.5
   1-palmitoyl-sn-glycerol 3-phosphate(2-) + H2O → sn-glycerol 3-phosphate(2-) + hydron + hexadecanoate  (periplasm)
   Genes: EIHJDBNP_02587
   Rhea 49092

34. Lysophospholipase L1 (2-acylglycerophosphotidate, n-C12:0) (periplasm) (LPLIPAL1A120pp), EC 3.1.1.5
   1-lauroyl-sn-glycerol 3-phosphate(2-) + H2O → dodecanoate + sn-glycerol 3-phosphate(2-) + hydron  (periplasm)
   Genes: EIHJDBNP_02587

35. Lysophospholipase L1 (2-acylglycerophosphoethanolamine, n-C12:0) (periplasm) (LPLIPAL1E120pp)
   PE(12:0/0:0) + H2O → dodecanoate + glycerophosphatidylethanolamine + hydron  (periplasm)
   Genes: EIHJDBNP_02587

36. Phospholipase A2 (phosphatidylethanolamine, n-C18:0) (periplasm) (PLIPA2E180pp)
   H2O + 1,2-distearoylphosphatidylethanolamine zwitterion → 1-stearoyl-sn-glycero-3-phosphoethanolamine + hydron + octadecanoate  (periplasm)
   Genes: EIHJDBNP_01413

37. Lysophospholipase L1 (2-acylglycerophosphoethanolamine, n-C18:0) (periplasm) (LPLIPAL1E180pp)
   1-stearoyl-sn-glycero-3-phosphoethanolamine + H2O → glycerophosphatidylethanolamine + hydron + octadecanoate  (periplasm)
   Genes: EIHJDBNP_02587

38. diacylglycerol kinase (n-C14:0) (DAGK140)
   1,2 ditetradecanoylglycerol + ATP(4-) → ADP(3-) + hydron + 1,2-dimyrsitoylphosphatidate(2-)  (cytosol)
   Genes: EIHJDBNP_01663

39. Phosphatidate phosphatase (n-C14:0) (PAPA140)
   H2O + 1,2-dimyrsitoylphosphatidate(2-) → 1,2 ditetradecanoylglycerol + phosphate  (cytosol)
   Genes: EIHJDBNP_03429

Genes: EIHJDBNP_01004, EIHJDBNP_04372, EIHJDBNP_01417, EIHJDBNP_01413, EIHJDBNP_00299, EIHJDBNP_02287, EIHJDBNP_03429, EIHJDBNP_01524, EIHJDBNP_01556, EIHJDBNP_02587, EIHJDBNP_01663